Lysosome - Edwardsiella sp. EA181011
KEGG pathway edw04142
Organism: Edwardsiella sp. EA181011 (Prokaryotes > Bacteria > Enterobacteria > Edwardsiella)
Derived from the reference map by orthology, which does not show that the pathway is active here.
Only part of this genome's gene assignments is listed here.
Class: Cellular Processes > Transport and catabolism

Lysosomes are membrane-delimited organelles in animal cells serving as the cell's main digestive compartment to which all sorts of macromolecules are delivered for degradation. They contain more than 40 hydrolases in an acidic environment (pH of about 5). After synthesis in the ER, lysosomal enzymes are decorated with mannose-6-phosphate residues, which are recognized by mannose-6-phosphate receptors in the trans-Golgi network. They are packaged into clathrin-coated vesicles and are transported to late endosomes. Substances for digestion are acquired by the lysosomes via a series of processes including endocytosis, phagocytosis, and autophagy.

## Genes
QY76_05255: beta-D-glucuronidase [K01195; EC 3.2.1.31]
QY76_07460: beta-N-acetylhexosaminidase [K12373; EC 3.2.1.52]
